SRR9205777.asm1 (Gibbons-Lab/2021_microbiome_course_data): Starch and sucrose metabolism
Organism: an organism or community that the file does not name
9 reactions and 5 genes.
The model file names no subsystems; reactions are grouped by the subsystem or pathway that their identifiers have in BiGG, VMH, KEGG or MetaCyc, so a group may be only a fragment of its pathway.

1. Beta-glucosidase, EC 3.2.1.21, 3.2.1.74
   Cellobiose + H2O <-> 2 D-Glucose  (cytosol)
   Genes: k141_11_3 or k141_32_114

2. Maltose 6  phosphate glucosidase, EC 3.2.1.122
   H2O + Maltose 6'-phosphate <-> D-Glucose 6-phosphate + D-Glucose  (cytosol)

3. Beta-glucoside kinase
   ATP + Cellobiose + H2O -> ADP + D-Glucose 6-phosphate + D-Glucose + H+  (cytosol)
   Genes: k141_66_71

4. Glycogen synthase  ADPGlc   4 units
   4 ADPglucose -> 4 ADP + Glycogen 4 units linear glucan + 4 H+  (cytosol)

5. 1 4 alpha glucan branching enzyme  glyg4n   bglyg4n
   Glycogen 4 units linear glucan -> Branching glycogen 4 units  (cytosol)

6. Glycogen debranching enzyme  bglyg4n   glyg4n
   Branching glycogen 4 units -> Glycogen 4 units linear glucan  (cytosol)
   Genes: k141_26_72

7. Isoamylase
   Branching glycogen 4 units + H2O -> Maltotetraose  (cytosol)
   Genes: k141_26_72

8. Alpha glucosidase, EC 3.2.1.20
   H2O + Maltose -> 2 D-Glucose  (cytosol)
   Genes: k141_26_72

9. PGMT_2
   Beta D Glucose 1 phosphate -> D-Glucose 6-phosphate  (cytosol)
   Genes: k141_15_8

Genes: k141_11_3, k141_32_114, k141_66_71, k141_26_72, k141_15_8